Fatty acid metabolism - Spirosoma rhododendri
KEGG pathway srho01212
Organism: Spirosoma rhododendri (Prokaryotes > Bacteria > Bacteroidota > Spirosoma)
Projected from a reference pathway through KEGG orthologs, so not all of it need apply to this organism.
Class: Pathway map

## beta-Oxidation (module M00087, partly present)
(1) Palmitoyl-CoA => trans-Hexadec-2-enoyl-CoA. Palmitoyl-CoA + FAD <=> trans-Hexadec-2-enoyl-CoA + FADH2 (R01279, EC 1.3.8.7). Catalysed by acyl-CoA dehydrogenase: HH216_07275.
(2) trans-Hexadec-2-enoyl-CoA <=> (S)-3-Hydroxyhexadecanoyl-CoA. Reaction R04738. No gene is listed for this step.
(3) (S)-3-Hydroxyhexadecanoyl-CoA <=> 3-Oxopalmitoyl-CoA. (S)-3-Hydroxyhexadecanoyl-CoA + NAD+ <=> 3-Oxopalmitoyl-CoA + NADH + H+ (R04737, EC 1.1.1.35). Catalysed by 3-hydroxyacyl-CoA dehydrogenase: HH216_09020.
(4) 3-Oxopalmitoyl-CoA <=> Tetradecanoyl-CoA + Acetyl-CoA. Tetradecanoyl-CoA + Acetyl-CoA <=> CoA + 3-Oxopalmitoyl-CoA (R03991, EC 2.3.1.16). Catalysed by acetyl-CoA acyltransferase: HH216_03560.
(5) Tetradecanoyl-CoA => trans-Tetradec-2-enoyl-CoA. Tetradecanoyl-CoA + FAD <=> trans-Tetradec-2-enoyl-CoA + FADH2 (R03990, EC 1.3.8.7). Catalysed by acyl-CoA dehydrogenase: HH216_07275.
(6) trans-Tetradec-2-enoyl-CoA <=> (S)-3-Hydroxytetradecanoyl-CoA. Reaction R04740. No gene is listed for this step.
(7) (S)-3-Hydroxytetradecanoyl-CoA <=> 3-Oxotetradecanoyl-CoA. (S)-3-Hydroxytetradecanoyl-CoA + NAD+ <=> 3-Oxotetradecanoyl-CoA + NADH (R04739, EC 1.1.1.35). Catalysed by 3-hydroxyacyl-CoA dehydrogenase: HH216_09020.
(8) 3-Oxotetradecanoyl-CoA <=> Lauroyl-CoA + Acetyl-CoA. Lauroyl-CoA + Acetyl-CoA <=> CoA + 3-Oxotetradecanoyl-CoA (R03858, EC 2.3.1.16). Catalysed by acetyl-CoA acyltransferase: HH216_03560.
(9) Lauroyl-CoA => 2-trans-Dodecenoyl-CoA. Lauroyl-CoA + FAD <=> 2-trans-Dodecenoyl-CoA + FADH2 (R03857, EC 1.3.8.7). Catalysed by acyl-CoA dehydrogenase: HH216_07275.
(10) 2-trans-Dodecenoyl-CoA <=> (S)-3-Hydroxydodecanoyl-CoA. Reaction R04170. No gene is listed for this step.
(11) (S)-3-Hydroxydodecanoyl-CoA <=> 3-Oxododecanoyl-CoA. (S)-3-Hydroxydodecanoyl-CoA + NAD+ <=> 3-Oxododecanoyl-CoA + NADH + H+ (R04741, EC 1.1.1.35). Catalysed by 3-hydroxyacyl-CoA dehydrogenase: HH216_09020.
(12) 3-Oxododecanoyl-CoA <=> Decanoyl-CoA + Acetyl-CoA. Decanoyl-CoA + Acetyl-CoA <=> CoA + 3-Oxododecanoyl-CoA (R04742, EC 2.3.1.16). Catalysed by acetyl-CoA acyltransferase: HH216_03560.
(13) Decanoyl-CoA => trans-Dec-2-enoyl-CoA. Decanoyl-CoA + FAD <=> trans-Dec-2-enoyl-CoA + FADH2 (R04754, EC 1.3.8.7). Catalysed by acyl-CoA dehydrogenase: HH216_07275.
(14) trans-Dec-2-enoyl-CoA <=> (S)-Hydroxydecanoyl-CoA. Reaction R04744. No gene is listed for this step.
(15) (S)-Hydroxydecanoyl-CoA <=> 3-Oxodecanoyl-CoA. (S)-Hydroxydecanoyl-CoA + NAD+ <=> 3-Oxodecanoyl-CoA + NADH + H+ (R04743, EC 1.1.1.35). Catalysed by 3-hydroxyacyl-CoA dehydrogenase: HH216_09020.
(16) 3-Oxodecanoyl-CoA <=> Octanoyl-CoA + Acetyl-CoA. Octanoyl-CoA + Acetyl-CoA <=> CoA + 3-Oxodecanoyl-CoA (R03778, EC 2.3.1.16). Catalysed by acetyl-CoA acyltransferase: HH216_03560.
(17) Octanoyl-CoA => trans-Oct-2-enoyl-CoA. Octanoyl-CoA + FAD <=> trans-Oct-2-enoyl-CoA + FADH2 (R03777, EC 1.3.8.7). Catalysed by acyl-CoA dehydrogenase: HH216_07275.
(18) trans-Oct-2-enoyl-CoA <=> (S)-3-Hydroxyoctanoyl-CoA. Reaction R04746. No gene is listed for this step.
(19) (S)-3-Hydroxyoctanoyl-CoA <=> 3-Oxooctanoyl-CoA. (S)-3-Hydroxyoctanoyl-CoA + NAD+ <=> 3-Oxooctanoyl-CoA + NADH + H+ (R04745, EC 1.1.1.35). Catalysed by 3-hydroxyacyl-CoA dehydrogenase: HH216_09020.
(20) 3-Oxooctanoyl-CoA <=> Hexanoyl-CoA + Acetyl-CoA. Hexanoyl-CoA + Acetyl-CoA <=> CoA + 3-Oxooctanoyl-CoA (R04747, EC 2.3.1.16). Catalysed by acetyl-CoA acyltransferase: HH216_03560.
(21) Hexanoyl-CoA => trans-Hex-2-enoyl-CoA. Hexanoyl-CoA + FAD <=> trans-Hex-2-enoyl-CoA + FADH2 (R04751, EC 1.3.8.1, 1.3.8.7). Catalysed by butyryl-CoA dehydrogenase: HH216_18900; acyl-CoA dehydrogenase: HH216_07275.
(22) trans-Hex-2-enoyl-CoA <=> (S)-Hydroxyhexanoyl-CoA. Reaction R04749. No gene is listed for this step.
(23) (S)-Hydroxyhexanoyl-CoA <=> 3-Oxohexanoyl-CoA. (S)-Hydroxyhexanoyl-CoA + NAD+ <=> 3-Oxohexanoyl-CoA + NADH + H+ (R04748, EC 1.1.1.35). Catalysed by 3-hydroxyacyl-CoA dehydrogenase: HH216_09020.
(24) 3-Oxohexanoyl-CoA <=> Butanoyl-CoA + Acetyl-CoA. Acetyl-CoA + Butanoyl-CoA <=> CoA + 3-Oxohexanoyl-CoA (R01177, EC 2.3.1.16, 2.3.1.9). Catalysed by acetyl-CoA C-acetyltransferase: HH216_07350, HH216_13785; acetyl-CoA acyltransferase: HH216_03560.
(25) Butanoyl-CoA <=> Crotonoyl-CoA. Butanoyl-CoA + FAD <=> FADH2 + Crotonoyl-CoA (R01175, EC 1.3.8.1, 1.3.8.7). Catalysed by butyryl-CoA dehydrogenase: HH216_18900; acyl-CoA dehydrogenase: HH216_07275.
(26) Crotonoyl-CoA <=> (S)-3-Hydroxybutanoyl-CoA. Reaction R03026. No gene is listed for this step.
(27) (S)-3-Hydroxybutanoyl-CoA <=> Acetoacetyl-CoA. (S)-3-Hydroxybutanoyl-CoA + NAD+ <=> Acetoacetyl-CoA + NADH + H+ (R01975, EC 1.1.1.35). Catalysed by 3-hydroxyacyl-CoA dehydrogenase: HH216_09020.
(28) Acetoacetyl-CoA <=> Acetyl-CoA. 2 Acetyl-CoA <=> CoA + Acetoacetyl-CoA (R00238, EC 2.3.1.16, 2.3.1.9). Catalysed by acetyl-CoA C-acetyltransferase: HH216_07350, HH216_13785; acetyl-CoA acyltransferase: HH216_03560.

## Fatty acid biosynthesis, initiation (module M00082, partly present)
(1) Acetyl-CoA => Malonyl-CoA. ATP + Acetyl-CoA + HCO3- <=> ADP + Orthophosphate + Malonyl-CoA (R00742, EC 6.4.1.2). Catalysed by acetyl-CoA carboxylase, biotin carboxylase subunit: accC (HH216_07315); acetyl-CoA carboxylase carboxyl transferase subunit beta: HH216_09400; acetyl-CoA carboxylase biotin carboxyl carrier protein: accB (HH216_07310).
(2) Malonyl-CoA => Malonyl-[acyl-carrier protein]. Malonyl-CoA + Acyl-carrier protein <=> CoA + Malonyl-[acyl-carrier protein] (R01626, EC 2.3.1.39). Catalysed by [acyl-carrier-protein] S-malonyltransferase: fabD (HH216_03295).
(3) From the substrate of step 1: Acetyl-CoA => Acetyl-[acyl-carrier protein]. Reaction R01624. No gene is listed for this step.
(4) Acetyl-[acyl-carrier protein] + Malonyl-[acyl-carrier protein] => Acetoacetyl-[acp]. Acetyl-[acyl-carrier protein] + Malonyl-[acyl-carrier protein] <=> Acetoacetyl-[acp] + CO2 + Acyl-carrier protein (R04355, EC 2.3.1.179). Catalysed by 3-oxoacyl-[acyl-carrier-protein] synthase II: fabF (HH216_04950).
  Alternative to steps 3-4: Acetyl-CoA + Malonyl-[acyl-carrier protein] => Acetoacetyl-[acp]. Acetyl-CoA + Malonyl-[acyl-carrier protein] <=> Acetoacetyl-[acp] + CoA + CO2 (R10707, EC 2.3.1.180). Catalysed by 3-oxoacyl-[acyl-carrier-protein] synthase III: HH216_07300, HH216_07920, HH216_22850.

## Further reactions
  Acetoacetyl-[acp] => (3R)-3-Hydroxybutanoyl-[acyl-carrier protein]. (3R)-3-Hydroxybutanoyl-[acyl-carrier protein] + NADP+ <=> Acetoacetyl-[acp] + NADPH + H+ (R04533, EC 1.1.1.100). Catalysed by 3-oxoacyl-[acyl-carrier protein] reductase: HH216_08095, HH216_08290, fabG (HH216_17115), HH216_21795, fabG (HH216_22050).
  But-2-enoyl-[acyl-carrier protein] => Butyryl-[acp]. Butyryl-[acp] + NAD+ <=> But-2-enoyl-[acyl-carrier protein] + NADH + H+ (R04429, EC 1.3.1.9). Catalysed by enoyl-[acyl-carrier protein] reductase I: HH216_05950.
  But-2-enoyl-[acyl-carrier protein] => Butyryl-[acp]. Butyryl-[acp] + NADP+ <=> But-2-enoyl-[acyl-carrier protein] + NADPH + H+ (R04430, EC 1.3.1.10). Catalysed by enoyl-[acyl-carrier protein] reductase I: HH216_05950.
  Butyryl-[acp] + Malonyl-[acyl-carrier protein] => 3-Oxohexanoyl-[acp]. Butyryl-[acp] + Malonyl-[acyl-carrier protein] <=> 3-Oxohexanoyl-[acp] + CO2 + Acyl-carrier protein (R04952, EC 2.3.1.179). Catalysed by 3-oxoacyl-[acyl-carrier-protein] synthase II: fabF.
  3-Oxohexanoyl-[acp] => (3R)-3-Hydroxyhexanoyl-[acyl-carrier protein]. (3R)-3-Hydroxyhexanoyl-[acyl-carrier protein] + NADP+ <=> 3-Oxohexanoyl-[acp] + NADPH + H+ (R04953, EC 1.1.1.100). Catalysed by 3-oxoacyl-[acyl-carrier protein] reductase: HH216_08095, HH216_08290, fabG, HH216_21795.
  trans-Hex-2-enoyl-[acp] => Hexanoyl-[acp]. Hexanoyl-[acp] + NAD+ <=> trans-Hex-2-enoyl-[acp] + NADH + H+ (R04955, EC 1.3.1.9). Catalysed by enoyl-[acyl-carrier protein] reductase I: HH216_05950.
  trans-Hex-2-enoyl-[acp] => Hexanoyl-[acp]. Hexanoyl-[acp] + NADP+ <=> trans-Hex-2-enoyl-[acp] + NADPH + H+ (R04956, EC 1.3.1.10). Catalysed by enoyl-[acyl-carrier protein] reductase I: HH216_05950.
  Hexanoyl-[acp] + Malonyl-[acyl-carrier protein] => 3-Oxooctanoyl-[acp]. Hexanoyl-[acp] + Malonyl-[acyl-carrier protein] <=> 3-Oxooctanoyl-[acp] + CO2 + Acyl-carrier protein (R04957, EC 2.3.1.179). Catalysed by 3-oxoacyl-[acyl-carrier-protein] synthase II: fabF.
  3-Oxooctanoyl-[acp] => (3R)-3-Hydroxyoctanoyl-[acyl-carrier protein]. (3R)-3-Hydroxyoctanoyl-[acyl-carrier protein] + NADP+ <=> 3-Oxooctanoyl-[acp] + NADPH + H+ (R04536, EC 1.1.1.100). Catalysed by 3-oxoacyl-[acyl-carrier protein] reductase: HH216_08095, HH216_08290, fabG, HH216_21795.
  trans-Oct-2-enoyl-[acp] => Octanoyl-[acp]. Octanoyl-[acp] + NAD+ <=> trans-Oct-2-enoyl-[acp] + NADH + H+ (R04958, EC 1.3.1.9). Catalysed by enoyl-[acyl-carrier protein] reductase I: HH216_05950.
  trans-Oct-2-enoyl-[acp] => Octanoyl-[acp]. Octanoyl-[acp] + NADP+ <=> trans-Oct-2-enoyl-[acp] + NADPH + H+ (R04959, EC 1.3.1.10). Catalysed by enoyl-[acyl-carrier protein] reductase I: HH216_05950.
  Octanoyl-[acp] + Malonyl-[acyl-carrier protein] => 3-Oxodecanoyl-[acp]. Octanoyl-[acp] + Malonyl-[acyl-carrier protein] <=> 3-Oxodecanoyl-[acp] + CO2 + Acyl-carrier protein (R04960, EC 2.3.1.179). Catalysed by 3-oxoacyl-[acyl-carrier-protein] synthase II: fabF.
  3-Oxodecanoyl-[acp] => (3R)-3-Hydroxydecanoyl-[acyl-carrier protein]. (3R)-3-Hydroxydecanoyl-[acyl-carrier protein] + NADP+ <=> 3-Oxodecanoyl-[acp] + NADPH (R04534, EC 1.1.1.100). Catalysed by 3-oxoacyl-[acyl-carrier protein] reductase: HH216_08095, HH216_08290, fabG, HH216_21795.
  trans-Dec-2-enoyl-[acp] => Decanoyl-[acp]. Decanoyl-[acp] + NAD+ <=> trans-Dec-2-enoyl-[acp] + NADH + H+ (R04961, EC 1.3.1.9). Catalysed by enoyl-[acyl-carrier protein] reductase I: HH216_05950.
  trans-Dec-2-enoyl-[acp] => Decanoyl-[acp]. Decanoyl-[acp] + NADP+ <=> trans-Dec-2-enoyl-[acp] + NADPH + H+ (R04962, EC 1.3.1.10). Catalysed by enoyl-[acyl-carrier protein] reductase I: HH216_05950.
  Decanoyl-[acp] + Malonyl-[acyl-carrier protein] => 3-Oxododecanoyl-[acp]. Decanoyl-[acp] + Malonyl-[acyl-carrier protein] <=> 3-Oxododecanoyl-[acp] + CO2 + Acyl-carrier protein (R04963, EC 2.3.1.179). Catalysed by 3-oxoacyl-[acyl-carrier-protein] synthase II: fabF.
  3-Oxododecanoyl-[acp] => (3R)-3-Hydroxydodecanoyl-[acyl-carrier protein]. (3R)-3-Hydroxydodecanoyl-[acyl-carrier protein] + NADP+ <=> 3-Oxododecanoyl-[acp] + NADPH + H+ (R04964, EC 1.1.1.100). Catalysed by 3-oxoacyl-[acyl-carrier protein] reductase: HH216_08095, HH216_08290, fabG, HH216_21795.
  trans-Dodec-2-enoyl-[acp] => Dodecanoyl-[acyl-carrier protein]. Dodecanoyl-[acyl-carrier protein] + NAD+ <=> trans-Dodec-2-enoyl-[acp] + NADH + H+ (R04724, EC 1.3.1.9). Catalysed by enoyl-[acyl-carrier protein] reductase I: HH216_05950.
  trans-Dodec-2-enoyl-[acp] => Dodecanoyl-[acyl-carrier protein]. Dodecanoyl-[acyl-carrier protein] + NADP+ <=> trans-Dodec-2-enoyl-[acp] + NADPH + H+ (R04725, EC 1.3.1.10). Catalysed by enoyl-[acyl-carrier protein] reductase I: HH216_05950.
  Dodecanoyl-[acyl-carrier protein] + Malonyl-[acyl-carrier protein] => 3-Oxotetradecanoyl-[acp]. Dodecanoyl-[acyl-carrier protein] + Malonyl-[acyl-carrier protein] <=> 3-Oxotetradecanoyl-[acp] + CO2 + Acyl-carrier protein (R04726, EC 2.3.1.179). Catalysed by 3-oxoacyl-[acyl-carrier-protein] synthase II: fabF.
  3-Oxotetradecanoyl-[acp] => (3R)-3-Hydroxytetradecanoyl-[acyl-carrier protein]. (3R)-3-Hydroxytetradecanoyl-[acyl-carrier protein] + NADP+ <=> 3-Oxotetradecanoyl-[acp] + NADPH + H+ (R04566, EC 1.1.1.100). Catalysed by 3-oxoacyl-[acyl-carrier protein] reductase: HH216_08095, HH216_08290, fabG, HH216_21795.
  trans-Tetradec-2-enoyl-[acp] => Tetradecanoyl-[acp]. Tetradecanoyl-[acp] + NAD+ <=> trans-Tetradec-2-enoyl-[acp] + NADH + H+ (R04966, EC 1.3.1.9). Catalysed by enoyl-[acyl-carrier protein] reductase I: HH216_05950.
  trans-Tetradec-2-enoyl-[acp] => Tetradecanoyl-[acp]. Tetradecanoyl-[acp] + NADP+ <=> trans-Tetradec-2-enoyl-[acp] + NADPH + H+ (R04967, EC 1.3.1.10). Catalysed by enoyl-[acyl-carrier protein] reductase I: HH216_05950.
  Tetradecanoyl-[acp] + Malonyl-[acyl-carrier protein] => 3-Oxohexadecanoyl-[acp]. Tetradecanoyl-[acp] + Malonyl-[acyl-carrier protein] <=> 3-Oxohexadecanoyl-[acp] + CO2 + Acyl-carrier protein (R04968, EC 2.3.1.179). Catalysed by 3-oxoacyl-[acyl-carrier-protein] synthase II: fabF.
  3-Oxohexadecanoyl-[acp] => (3R)-3-Hydroxypalmitoyl-[acyl-carrier protein]. (3R)-3-Hydroxypalmitoyl-[acyl-carrier protein] + NADP+ <=> 3-Oxohexadecanoyl-[acp] + NADPH + H+ (R04543, EC 1.1.1.100). Catalysed by 3-oxoacyl-[acyl-carrier protein] reductase: HH216_08095, HH216_08290, fabG, HH216_21795.
  trans-Hexadec-2-enoyl-[acp] => Hexadecanoyl-[acp]. Hexadecanoyl-[acp] + NAD+ <=> trans-Hexadec-2-enoyl-[acp] + NADH + H+ (R04969, EC 1.3.1.9). Catalysed by enoyl-[acyl-carrier protein] reductase I: HH216_05950.
  trans-Hexadec-2-enoyl-[acp] => Hexadecanoyl-[acp]. Hexadecanoyl-[acp] + NADP+ <=> trans-Hexadec-2-enoyl-[acp] + NADPH + H+ (R04970, EC 1.3.1.10). Catalysed by enoyl-[acyl-carrier protein] reductase I: HH216_05950.
  Hexadecanoic acid => Palmitoyl-CoA. ATP + Hexadecanoic acid + CoA <=> AMP + Palmitoyl-CoA + Diphosphate (R01280, EC 6.2.1.3). Catalysed by long-chain-fatty-acid---CoA ligase: HH216_04805.
  Hexadecanoyl-[acp] => 3-Oxostearoyl-[acp]. Hexadecanoyl-[acp] + Malonyl-[acyl-carrier protein] <=> 3-Oxostearoyl-[acp] + Acyl-carrier protein + CO2 (R07762, EC 2.3.1.179). Catalysed by 3-oxoacyl-[acyl-carrier-protein] synthase II: fabF.
  3-Oxostearoyl-[acp] => (3R)-3-Hydroxyoctadecanoyl-[acyl-carrier protein]. 3-Oxostearoyl-[acp] + NADPH + H+ <=> (3R)-3-Hydroxyoctadecanoyl-[acyl-carrier protein] + NADP+ (R07763, EC 1.1.1.100). Catalysed by 3-oxoacyl-[acyl-carrier protein] reductase: HH216_08095, HH216_08290, fabG, HH216_21795.
  (2E)-Octadecenoyl-[acp] => Octadecanoyl-[acyl-carrier protein]. (2E)-Octadecenoyl-[acp] + NADH + H+ <=> Octadecanoyl-[acyl-carrier protein] + NAD+ (R07765, EC 1.3.1.9). Catalysed by enoyl-[acyl-carrier protein] reductase I: HH216_05950.
  Links Octadecanoyl-[acyl-carrier protein] and Oleoyl-[acyl-carrier protein]. Octadecanoyl-[acyl-carrier protein] + 2 Reduced ferredoxin + Oxygen + 2 H+ <=> Oleoyl-[acyl-carrier protein] + 2 Oxidized ferredoxin + 2 H2O (R03370, EC 1.14.19.2). Catalysed by acyl-[acyl-carrier protein] desaturase: HH216_09685.
  Links Stearoyl-CoA and Oleoyl-CoA. Stearoyl-CoA + 2 Ferrocytochrome b5 + Oxygen + 2 H+ <=> Oleoyl-CoA + 2 Ferricytochrome b5 + 2 H2O (R02222, EC 1.14.19.1). Catalysed by stearoyl-CoA desaturase (Delta-9 desaturase): HH216_03060, HH216_20750, HH216_24840.

## Modules complete in this genome
  beta-Oxidation, acyl-CoA synthesis (M00086)
